# ABC transporters - Acinetobacter baumannii 1656-2
KEGG pathway abx02010
Organism: Acinetobacter baumannii 1656-2 (Prokaryotes > Bacteria > other Gammaproteobacteria > Acinetobacter)
Genes are placed on KEGG's reference pathway by orthology. The organism may not use every step.
Class: Environmental Information Processing > Membrane transport

Interactions and regulation (reference wiring, genes placed by orthology):
Key: -> activation, -| inhibition, => induced expression, =| repressed expression, --- binding, -+- dissociation, ..> indirect effect, -/- lost interaction, ... state change.
Sulfate/Thiosulfate is linked to the complex of ABK1_2865 [cysA] + ABK1_2864 [cysW] + ABK1_2863 [cysU] + ABK1_2861 [cysP] (relation type not given)
Orthophosphate is linked to the complex of ABK1_2773 [pstB] + ABK1_2774 [pstA] + ABK1_2775 [pstC] + ABK1_2776 [pstS] (relation type not given)
L-Lysine/L-Arginine/L-Ornithine is linked to the complex of ABK1_1186 [argT] + ABK1_1187 [hisQ] + ABK1_1188 [hisM] + ABK1_1189 [hisP] (relation type not given)
L-Histidine is linked to the complex of ABK1_1189 [hisP] + ABK1_1187 [hisQ] + ABK1_1188 [hisM] (relation type not given)
Taurine is linked to the complex of ABK1_1937 [tauB] + ABK1_1938 [tauC] + ABK1_1936 [tauA] (relation type not given)
Alkanesulfonate is linked to the complex of ABK1_0057 [ssuB]/ABK1_2216 [ssuB] + ABK1_0058 [ssuC]/ABK1_1337 [ssuC]/ABK1_2215 [ssuC] + ABK1_0060 [ssuA] group (ABK1_0060 [ssuA], ABK1_0061 [ssuA], ABK1_1338 [ssuA], ABK1_2214 [ssuA]) (relation type not given)
L-Glutamate/L-Aspartate is linked to the complex of ABK1_1988 [gltL] + ABK1_1986 [gltJ] + ABK1_1987 [gltK] + ABK1_1985 [gltI] (relation type not given)
Fe3+ is linked to the complex of ABK1_1824 [afuC] + ABK1_1825 [afuB] + ABK1_1823 [afuA] (relation type not given)
Molybdate is linked to the complex of ABK1_2248 [modC] + ABK1_2247 [modB] + ABK1_2246 [modA]/ABK1_0705 [modA] (relation type not given)
Lipoprotein is linked to the complex of ABK1_2908 [lolD] + ABK1_2909 [lolC_E_F] (relation type not given)
Lipopolysaccharide is linked to the complex of ABK1_1683 [lptB] + ABK1_0281 [lptG] + ABK1_0280 [lptF] (relation type not given)
D-Methionine is linked to the complex of ABK1_1978 [metN]/ABK1_1297 [metN] + ABK1_1977 [metI]/ABK1_1296 [metI] + ABK1_1129 [metQ] group (ABK1_1129 [metQ], ABK1_1979 [metQ], ABK1_1980 [metQ], ABK1_1298 [metQ]) (relation type not given)
Phospholipid is linked to the complex of ABK1_3351 [mlaF] + ABK1_3350 [mlaE] + ABK1_3348 [mlaC] + ABK1_3349 [mlaD] + ABK1_3347 [mlaB] (relation type not given)
Zinc cation is linked to the complex of ABK1_0177 [znuC] + ABK1_0176 [znuB] + ABK1_0179 [znuA] (relation type not given)

Genes:
ABK1_2861: cysP [K02048]
ABK1_3455: Sulfate transport protein [K23163]
ABK1_2863: cysT [K02046]
ABK1_2864: cysW [K02047]
ABK1_2865: cysA [K02045; EC 7.3.2.3]
ABK1_1936: ABC-type taurine transport system, periplasmic component [K15551]
ABK1_1938: ABC-type nitrate/sulfonate/bicarbonate transport system, permease component [K15552]
ABK1_1937: ABC-type taurine transport system, ATPase component [K10831; EC 7.6.2.7]
ABK1_0060: ssuA [K15553]
ABK1_0061: Alkanesulfonate transport protein [K15553]
ABK1_1338: ABC-type nitrate/sulfonate/bicarbonate transport system, periplasmic component [K15553]
ABK1_2214: Putative transport protein ABC superfamily [K15553]
ABK1_0058: ssuC [K15554]
ABK1_1337: ABC-type nitrate/sulfonate/bicarbonate transport system, permease component [K15554]
ABK1_2215: ABC-type nitrate/sulfonate/bicarbonate transport system permease component [K15554]
ABK1_0057: ssuB [K15555; EC 7.6.2.14]
ABK1_2216: ABC-type nitrate/sulfonate/bicarbonate transport system, ATPase component [K15555; EC 7.6.2.14]
ABK1_2246: Molybdate transport protein [K02020]
ABK1_0705: ABC-type molybdate transport system, periplasmic component [K02020]
ABK1_2247: Molybdate transport protein [K02018]
ABK1_2248: Molybdate transport protein [K02017; EC 7.3.2.5]
ABK1_1823: ABC-type Fe3+ transport system [K02012]
ABK1_1825: ABC-type Fe3+ transport system permease component [K02011]
ABK1_1824: ABC-type spermidine/putrescine transport system ATPase component [K02010; EC 7.2.2.7]
ABK1_3348: Ttg2D [K07323]
ABK1_3349: ttg2C [K02067]
ABK1_3350: ttg2B [K02066]
ABK1_3347: Ttg2E [K07122]
ABK1_3351: ttg2A [K02065]
ABK1_2776: Putative phosphate transporter [K02040]
ABK1_2775: pstC [K02037]
ABK1_2774: pstA [K02038]
ABK1_2773: pstB [K02036; EC 7.3.2.1]
ABK1_1186: amino acid ABC transporter periplasmic protein [K10013]
ABK1_1188: ABC-type arginine/histidine transport system, permease component [K10015]
ABK1_1187: ABC-type arginine transport system, permease component [K10016]
ABK1_1189: ABC-type histidine transport system, ATPase component [K10017; EC 7.4.2.1]
ABK1_1985: amino acid ABC transporter periplasmic protein [K10001]
ABK1_1987: ABC-type amino acid transport system, permease component [K10002]
ABK1_1986: ABC-type amino acid transport system, permease component [K10003]
ABK1_1988: ABC-type polar amino acid transport system, ATPase component [K10004; EC 7.4.2.1]
ABK1_1129: ABC-type metal ion transport system, periplasmic component/surface antigen [K02073]
ABK1_1979: metQ [K02073]
ABK1_1980: metQ [K02073]
ABK1_1298: ABC-type metal ion transport system, periplasmic component/surface antigen [K02073]
ABK1_1977: metI [K02072]
ABK1_1296: ABC-type metal ion transport system, permease component [K02072]
ABK1_1978: metN [K02071]
ABK1_1297: ABC-type metal ion transport system, ATPase component [K02071]
ABK1_1116: ABC-type oligopeptide transport system, periplasmic component [K13893]
ABK1_1117: ABC-type uncharacterized transport system, permease component [K13894]
ABK1_1118: ABC-type uncharacterized transport system, permease component [K13895]
ABK1_1119: ABC-type uncharacterized transport system, duplicated ATPase component [K13896]
ABK1_0179: znuA [K09815]
ABK1_0176: znuB [K09816]
ABK1_0177: znuC [K09817; EC 7.2.2.20]
ABK1_2909: Transport protein of outer membrane lipoproteins [K09808]
ABK1_2908: Transport protein of outer membrane lipoproteins [K09810; EC 7.6.2.-]
ABK1_0280: permease [K07091]
ABK1_0281: permease [K11720]
ABK1_1683: Putative lipopolysaccharide transport protein B [K06861; EC 7.5.2.5]
ABK1_2061: msbA [K11085; EC 7.5.2.6]
ABK1_2040: ABC-type multidrug transport system, ATPase and permease components [K18893]
ABK1_1685: putative protein secretion efflux system (ABC-type bacteriocin/lantibiotic exporter) [K12541]
ABK1_0579: macB [K05685; EC 7.6.2.-]
